One subsystem of AGORA 1.03 Subdoligranulum variabile DSM 15176, a genome-scale metabolic model of Subdoligranulum variabile DSM 15176: 29 reactions and 30 genes.

- S-Adenosyl-L-methionine + Precorrin 3B → S-Adenosyl-L-homocysteine + 3 proton + Precorrin 4 in the cytosol. precorrin-3B C17-methyltransferase (EC 2.1.1.131), encoded by 411471.5.peg.1010 or 411471.5.peg.4183.
- S-Adenosyl-L-methionine + Precorrin 4 → S-Adenosyl-L-homocysteine + proton + Precorrin 5 in the cytosol. precorrin-4 C11-methyltransferase (EC 2.1.1.133), encoded by 411471.5.peg.1012 or 411471.5.peg.4185.
- proton + Nicotinamide adenine dinucleotide phosphate - reduced + Precorrin 6A → Nicotinamide adenine dinucleotide phosphate + Precorrin 6B in the cytosol. precorrin-6A reductase (EC 1.3.1.54), encoded by 411471.5.peg.1009 or 411471.5.peg.4182.
- 2 S-Adenosyl-L-methionine + Precorrin 6B → 2 S-Adenosyl-L-homocysteine + carbon dioxide + 2 proton + Precorrin 8 in the cytosol. precorrin-6Y C5,15-methyltransferase (decarboxylating) (EC 2.1.1.132), encoded by 411471.5.peg.1008 or 411471.5.peg.1008 or 411471.5.peg.4181 or 411471.5.peg.4181.
- proton + Precorrin 8 → Hydrogenobyrinate in the cytosol. precorrin-8X methylmutase (EC 5.4.99.61), encoded by 411471.5.peg.4171 or 411471.5.peg.998.
- 2 ATP + 2 L-glutamine + Water + Hydrogenobyrinate → 2 ADP + 2 L-glutamate(1-) + proton + Hydrogenobyrinate a,c diamide + Diphosphate in the cytosol. Hydrogenobyrinate  <=> Hydrogenobyrinate a,c diamide, encoded by 411471.5.peg.1007 or 411471.5.peg.4180.
- N1-(5-Phospho-alpha-D-ribosyl)-5,6-dimethylbenzimidazole + Water → hydrogenphosphate + N1-(alpha-D-ribosyl)-5,6-dimethylbenzimidazole in the cytosol. alpha-ribazole 5-phosphate phosphatase (EC 3.1.3.73), encoded by 411471.5.peg.2021 or 411471.5.peg.5419.
- Adenosine-GDP-cobinamide + N1-(alpha-D-ribosyl)-5,6-dimethylbenzimidazole → Adenosylcobalamin + GMP + proton in the cytosol. Adenosylcobalamin 5-phosphate synthase (EC 2.7.8.26), encoded by 411471.5.peg.1004 or 411471.5.peg.4177.
- proton + L-Threonine O-3-phosphate → D-1-Aminopropan-2-ol O-phosphate + carbon dioxide in the cytosol. threonine-phosphate decarboxylase, encoded by 411471.5.peg.1000 or 411471.5.peg.4173.
- adenosyl-cobyric acid + D-1-Aminopropan-2-ol O-phosphate + ATP → Adenosyl cobinamide phosphate + ADP + proton + hydrogenphosphate in the cytosol. adenosylcobinamide-phosphate synthase (EC 6.3.1.10), encoded by 411471.5.peg.1001 or 411471.5.peg.4174.
- Adenosyl cobinamide phosphate + GTP + proton → Adenosine-GDP-cobinamide + Diphosphate in the cytosol. Adenosyl cobinamide phosphate guanyltransferase (EC 2.7.7.62), encoded by 411471.5.peg.1005 or 411471.5.peg.4178.
- 2 S-Adenosyl-L-methionine + Uroporphyrinogen III → 2 S-Adenosyl-L-homocysteine + dihydrosirohydrochlorin + proton in the cytosol. uroporphyrinogen methyltransferase (EC 2.1.1.107), no gene assigned.
- S-Adenosyl-L-methionine + dihydrosirohydrochlorin → S-Adenosyl-L-homocysteine + proton + Precorrin 3 A in the cytosol. precorrin-2 C20-methyltransferase (EC 2.1.1.130), encoded by 411471.5.peg.1013 or 411471.5.peg.4186.
- dihydrosirohydrochlorin + Nicotinamide adenine dinucleotide → proton + Nicotinamide adenine dinucleotide - reduced + sirohydrochlorin in the cytosol. sirohydrochlorin dehydrogenase (NAD) (EC 1.3.1.76), no gene assigned.
- Co2+ + sirohydrochlorin → cobalt-precorrin 2 + proton in the cytosol. sirohydrochlorin cobaltochelatase, irreversible, encoded by 411471.5.peg.1015 or 411471.5.peg.4188.
- S-Adenosyl-L-methionine + cobalt-precorrin 2 → S-Adenosyl-L-homocysteine + cobalt-precorrin 3 + proton in the cytosol. precorrin-2 C20-methyltransferase (EC 2.1.1.151), encoded by 411471.5.peg.1013 or 411471.5.peg.4186.
- S-Adenosyl-L-methionine + cobalt-precorrin 3 → S-Adenosyl-L-homocysteine + cobalt-precorrin 4 in the cytosol. precorrin-3B C17-methyltransferase (EC 2.1.1.131), encoded by 411471.5.peg.1010 or 411471.5.peg.4183.
- S-Adenosyl-L-methionine + cobalt-precorrin 4 → S-Adenosyl-L-homocysteine + cobalt-precorrin 5 + proton in the cytosol. precorrin-4 C11-methyltransferase (EC 2.1.1.133), encoded by 411471.5.peg.1012 or 411471.5.peg.4185.
- S-Adenosyl-L-methionine + cobalt-precorrin 5 + Water → acetaldehyde + S-Adenosyl-L-homocysteine + cobalt-precorrin 6 + proton in the cytosol. precorrin-5 C1-methyltransferase (EC 2.1.1.-), encoded by 411471.5.peg.1014 or 411471.5.peg.4187.
- cobalt-precorrin 6 + proton + Nicotinamide adenine dinucleotide phosphate - reduced → cobalt-dihydro-precorrin 6 + Nicotinamide adenine dinucleotide phosphate in the cytosol. precorrin-6A reductase (EC 1.3.1.54), encoded by 411471.5.peg.1009 or 411471.5.peg.4182.
- 2 S-Adenosyl-L-methionine + cobalt-dihydro-precorrin 6 → 2 S-Adenosyl-L-homocysteine + carbon dioxide + cobalt-precorrin 8 + proton in the cytosol. precorrin-6Y C5,15-methyltransferase (decarboxylating) (EC 2.1.1.132), encoded by 411471.5.peg.1008 or 411471.5.peg.4181.
- cobalt-precorrin 8 ⇌ Cobyrinate in the cytosol. precorrin-8X methylmutase (EC 5.4.99.60), encoded by 411471.5.peg.4171 or 411471.5.peg.998.
- 2 ATP + Cobyrinate + 2 L-glutamine + Water → 2 ADP + Cob(II)yrinate a,c diamide + 2 L-glutamate(1-) + proton + Diphosphate in the cytosol. Cob(II)yrinate a,c-diamide synthase (glutamine-hydrolysing), encoded by 411471.5.peg.1007 or 411471.5.peg.4180.
- 2 Cob(II)yrinate a,c diamide + Nicotinamide adenine dinucleotide - reduced → 2 Cob(I)yrinate a,c diamide + proton + Nicotinamide adenine dinucleotide in the cytosol. cob(II)yrinic acid a,c-diamide reductase, encoded by 411471.5.peg.1007 or 411471.5.peg.4180.
- ATP + Cob(I)yrinate a,c diamide + proton → Adenosyl cobyrinate diamide + triphosphate(5-) in the cytosol. cob(I)yrinic acid a,c-diamide adenosyltransferase (EC 2.5.1.17), encoded by 411471.5.peg.1007 or 411471.5.peg.4180.
- Adenosyl cobyrinate diamide + 4 ATP + 4 L-glutamine + 4 Water → adenosyl-cobyric acid + 4 ADP + 4 L-glutamate(1-) + 4 proton + 4 hydrogenphosphate in the cytosol. adenosylcobyric acid synthase (glutamine-hydrolysing) (EC 6.3.5.10), encoded by 411471.5.peg.4172 or 411471.5.peg.999.
- adenosyl-cobyric acid + 1-Aminopropan-2-ol + ATP → Adenosyl cobinamide + ADP + proton + hydrogenphosphate in the cytosol. adenosylcobinamide-phosphate synthase (EC 6.3.1.10), encoded by 411471.5.peg.1001 or 411471.5.peg.4174.
- Adenosyl cobinamide + ATP → Adenosyl cobinamide phosphate + ADP + proton in the cytosol. Adenosyl cobinamide kinase (EC 2.7.1.156), encoded by 411471.5.peg.1005 or 411471.5.peg.4178.
- Adenosyl cobinamide + GTP → Adenosyl cobinamide phosphate + GDP + proton in the cytosol. Adenosyl cobinamide kinase (GTP), encoded by 411471.5.peg.1005 or 411471.5.peg.4178.

Subsystem: Vitamin B12 metabolism